# Cationic antimicrobial peptide (CAMP) resistance - Brucella abortus A13334
KEGG pathway baa01503
Organism: Brucella abortus A13334 (Prokaryotes > Bacteria > Alphaproteobacteria > Brucella)
Derived from the reference map by orthology, which does not show that the pathway is active here.
Class: Human Diseases > Drug resistance: antimicrobial

Interactions and regulation (reference wiring, genes placed by orthology)
Key: -> activation, -| inhibition, => induced expression, =| repressed expression, --- binding, -+- dissociation, ..> indirect effect, -/- lost interaction, ... state change.
BAA13334_I02235 [acrA] group (BAA13334_I02235 [acrA], BAA13334_I03455 [acrA], BAA13334_I03488 [acrA], BAA13334_II01574 [acrA]) --- BAA13334_I02237 [acrB]/BAA13334_I03453 [acrB]/BAA13334_I03485 [acrB]
the complex of BAA13334_I02235 [acrA] group + BAA13334_I02237 [acrB]/BAA13334_I03453 [acrB]/BAA13334_I03485 [acrB] --- BAA13334_I02460 [tolC]
BAA13334_I02137 [lpxA] -> KDO2-lipid A

Genes
BAA13334_I00871: putative membrane-associated, metal-dependent hydrolase [K03760; EC 2.7.8.43]
BAA13334_I00873: sulfatase [K03760; EC 2.7.8.43]
BAA13334_I02509: N-acetylmuramoyl-L-alanine amidase [K01448; EC 3.5.1.28]
BAA13334_I00243: ErfK/YbiS/YcfS/YnhG family protein [K19236]
BAA13334_I00395: ErfK/YbiS/YcfS/YnhG family protein [K19236]
BAA13334_I02162: hypothetical protein [K19236]
BAA13334_I03045: hypothetical protein [K19236]
BAA13334_II00499: Protein YBIS precursor [K19236]
BAA13334_I01748: protease Do [K04771; EC 3.4.21.107]
BAA13334_I02969: serine protease [K04771; EC 3.4.21.107]
BAA13334_I02235: efflux transporter, RND family, MFP subunit [K03585]
BAA13334_I03455: membrane fusion protein [K03585]
BAA13334_I03488: Membrane-fusion protein [K03585]
BAA13334_II01574: efflux transporter, RND family, MFP subunit [K03585]
BAA13334_I02237: acriflavin resistance protein [K18138]
BAA13334_I03453: HAE1 family hydrophobic/amphiphilic exporter-1 [K18138]
BAA13334_I03485: acriflavin resistance protein [K18138]
BAA13334_I02460: Outer membrane efflux protein [K12340]
BAA13334_I02137: acyl-(acyl-carrier-protein)--UDP-N-acetylglucosamine O-acyltransferase [K00677; EC 2.3.1.129]
BAA13334_II01251: hypothetical protein [K14205; EC 2.3.2.3]
